One subsystem of Gut microbiome atlas model msp_0621, a genome-scale metabolic model of Intestinibacter bartlettii (metagenomic species pangenome msp_0621): 4 reactions.
The model file names no subsystems; reactions are grouped by the subsystem or pathway that their identifiers have in BiGG, VMH, KEGG or MetaCyc, so a group may be only a fragment of its pathway.

- Phosphate + Acetyl-CoA + H+ <-> CoA + Acetylphosphate in the cytosol. Acetyl-CoA:orthophosphate acetyltransferase (EC 2.3.1.8), no gene assigned.
- 2-Oxoglutarate + Taurine <-> L-Glutamate + Sulfoacetaldehyde in the cytosol. Taurine:2-oxoglutarate aminotransferase (EC 2.6.1.55), no gene assigned.
- H2O + NAD + 3-Sulfinoalanine -> NADH + H+ + L-Cysteate in the cytosol. rxn01758, no gene assigned.
- H+ + Taurine + (5-L-Glutamyl)-peptide <-> 5-Glutamyl-taurine + Peptide in the cytosol. (5-Glutamyl)-peptide:amino-acid 5-glutamyltransferase (EC 2.3.2.2), no gene assigned.

Subsystem: Taurine and hypotaurine metabolism